One subsystem of AGORA2 Bacillus cereus Rock3 44, a genome-scale metabolic model of Bacillus cereus Rock3 44, version 2.01: 22 reactions and 30 genes.

1. aspartate kinase, irreversible
   L-aspartate + ATP → 4-Phospho-L-aspartate + ADP  (cytosol)
   Genes: BCERE0022_RS07280 or BCERE0022_RS14395

2. aspartate-semialdehyde dehydrogenase, EC 1.2.1.11
   L-Aspartate 4-semialdehyde + NADP+ + phosphate ⇌ 4-Phospho-L-aspartate + H+ + NADPH  (cytosol)
   Genes: BCERE0022_RS27460 or BCERE0022_RS14390
   MetaNetX MNXR832

3. betaine-aldehyde dehydrogenase, EC 1.2.1.8
   betaine aldehyde + H2O + NAD+ → glycine betaine + 2 H+ + NADH  (cytosol)
   Genes: BCERE0022_RS26570
   Rhea 15308; KEGG R02565; MetaNetX MNXR96237

4. betaine-aldehyde dehydrogenase, EC 1.2.1.8
   betaine aldehyde + H2O + NADP+ → glycine betaine + 2 H+ + NADPH  (cytosol)
   Genes: BCERE0022_RS26570
   Rhea 30070; KEGG R02566; MetaNetX MNXR96238

5. pro-D[c]:oxygen oxidoreductase (deaminating), EC 1.4.3.3
   O2 + D-proline → 1-pyrroline-2-carboxylate + Hydrogen peroxide + H+  (cytosol)
   Genes: BCERE0022_RS03530
   MetaNetX MNXR68756

6. Glycine Hydroxymethyltransferase, Reversible, EC 2.1.2.1
   L-serine + 5,6,7,8-Tetrahydrofolate ⇌ Glycine + H2O + 5,10-Methylenetetrahydrofolate  (cytosol)
   Genes: BCERE0022_RS21495
   Rhea 15484; KEGG R00945; MetaNetX MNXR100142

7. glycine-cleavage complex, EC 1.4.4.2
   Glycine + H+ + Lipoylprotein → S-Aminomethyldihydrolipoylprotein + CO2  (cytosol)
   Genes: (BCERE0022_RS16530 or BCERE0022_RS24965) or (BCERE0022_RS16525 or BCERE0022_RS24960)
   MetaNetX MNXR55549

8. glycine cleavage complex, EC 2.1.2.10
   S-Aminomethyldihydrolipoylprotein + 5,6,7,8-Tetrahydrofolate → Dihydrolipolprotein + 5,10-Methylenetetrahydrofolate + Ammonium  (cytosol)
   Genes: BCERE0022_RS20275 and BCERE0022_RS16520
   MetaNetX MNXR82977

9. glycine-cleavage complex, EC 1.8.1.4
   Dihydrolipolprotein + NAD+ → H+ + Lipoylprotein + NADH  (cytosol)
   Genes: (BCERE0022_RS20275 and unknown gene) or ((BCERE0022_RS24960 or BCERE0022_RS16525) and (BCERE0022_RS24965 or BCERE0022_RS16530) and BCERE0022_RS20275)
   MetaNetX MNXR2572

10. glycine C-acetyltransferase, EC 2.3.1.29
   Acetyl-CoA + Glycine ⇌ L-2-amino-3-oxobutanoic acid + CoA  (cytosol)
   Genes: BCERE0022_RS02665
   MetaNetX MNXR69171

11. glycerate dehydrogenase, EC 1.1.1.29
   H+ + 3-hydroxypyruvate + NADH ⇌ D-glycerate + NAD+  (cytosol)
   Genes: BCERE0022_RS05820 or BCERE0022_RS19860
   MetaNetX MNXR2769

12. Glycerate dehydrogenase (NADP), EC 1.1.1.79, 1.1.1.81
   H+ + 3-hydroxypyruvate + NADPH ⇌ D-glycerate + NADP+  (cytosol)
   Genes: BCERE0022_RS05820 or BCERE0022_RS19860
   MetaNetX MNXR3016

13. homoserine dehydrogenase (NADH), EC 1.1.1.3
   L-homoserine + NAD+ ⇌ L-Aspartate 4-semialdehyde + H+ + NADH  (cytosol)
   Genes: BCERE0022_RS21730 or BCERE0022_RS08270 or BCERE0022_RS10635
   MetaNetX MNXR3044

14. homoserine dehydrogenase (NADPH), EC 1.1.1.3
   L-homoserine + NADP+ ⇌ L-Aspartate 4-semialdehyde + H+ + NADPH  (cytosol)
   Genes: BCERE0022_RS10635 or BCERE0022_RS21730 or BCERE0022_RS08270
   MetaNetX MNXR3045

15. homoserine kinase, EC 2.7.1.39
   ATP + L-homoserine → ADP + H+ + O-phosphonato-L-homoserine(2-)  (cytosol)
   Genes: BCERE0022_RS08260 or BCERE0022_RS11735
   Rhea 13988; KEGG R01771; MetaNetX MNXR100737

16. Threonine Synthase, EC 4.2.3.1
   H2O + O-phosphonato-L-homoserine(2-) → phosphate + L-threonine  (cytosol)
   Genes: BCERE0022_RS08265 or BCERE0022_RS21735
   KEGG R01466; MetaNetX MNXR104846

17. L-threonine dehydrogenase, EC 1.1.1.103
   NAD+ + L-threonine → L-2-amino-3-oxobutanoic acid + H+ + NADH  (cytosol)
   Genes: BCERE0022_RS02670
   MetaNetX MNXR69968

18. L-Threonine Deaminase, EC 4.3.1.19
   L-threonine → 2-Oxobutanoate + Ammonium  (cytosol)
   Genes: BCERE0022_RS01765 or BCERE0022_RS07420
   KEGG R00996; MetaNetX MNXR104714

19. 3-Phospho-D-glycerateNAD+ 2-oxidoreductase, EC 1.1.1.95
   3-Phospho-D-glycerate + NAD+ ⇌ 3-phosphonatooxypyruvate(3-) + H+ + NADH  (cytosol)
   Genes: BCERE0022_RS12490
   MetaNetX MNXR4184

20. Phosphoserine Transaminase, EC 2.6.1.52
   3-phosphonatooxypyruvate(3-) + L-glutamate → 2-Oxoglutarate + O-Phospho-L-serine  (cytosol)
   Genes: BCERE0022_RS12495
   Rhea 14332; KEGG R04173; MetaNetX MNXR103225

21. sarcosine oxidase, EC 1.5.3.1
   H2O + O2 + Sarcosine → formaldehyde + Glycine + Hydrogen peroxide  (cytosol)
   Genes: BCERE0022_RS03550 and unknown gene
   MetaNetX MNXR4772

22. d_Serine deaminase, EC 4.3.1.18
   D-serine → Ammonium + Pyruvate  (cytosol)
   Genes: BCERE0022_RS07090
   MetaNetX MNXR84189

Genes: BCERE0022_RS27460, BCERE0022_RS14390, BCERE0022_RS07280, BCERE0022_RS14395, BCERE0022_RS26570, BCERE0022_RS03530, BCERE0022_RS16530, BCERE0022_RS24965, BCERE0022_RS16525, BCERE0022_RS24960, BCERE0022_RS20275, BCERE0022_RS16520, BCERE0022_RS21495, BCERE0022_RS02665, BCERE0022_RS05820, BCERE0022_RS19860, BCERE0022_RS21730, BCERE0022_RS08270, BCERE0022_RS10635, BCERE0022_RS08260, BCERE0022_RS11735, BCERE0022_RS12490, BCERE0022_RS12495, BCERE0022_RS03550, BCERE0022_RS07090, BCERE0022_RS02670, BCERE0022_RS01765, BCERE0022_RS07420, BCERE0022_RS08265, BCERE0022_RS21735

Subsystem: Glycine, serine, alanine, and threonine metabolism